One subsystem of 39778.224 (emmamglass/PATHGENN), a genome-scale metabolic model of Veillonella dispar: 16 reactions and 10 genes.
The model file names no subsystems; reactions are grouped by the subsystem or pathway that their identifiers have in BiGG, VMH, KEGG or MetaCyc, so a group may be only a fragment of its pathway.
The model names genes by KEGG entries, such as vdn:NCTC11831_00087. These are probably homologs, not this organism's own genes.

1. (2R,3S)-3-isopropylmalate:NAD+ oxidoreductase, EC 1.1.1.85
   3-Isopropylmalate + NAD ⇌ 2-isopropyl-3-oxosuccinate + NADH + H+  (cytosol)
   Genes: vdn:NCTC11831_00087

2. (S)-2-acetolactate pyruvate-lyase (carboxylating), EC 2.2.1.6, 4.1.3.18
   2 Pyruvate + H+ → CO2 + (2S)-2-hydroxy-2-methyl-3-oxobutanoate  (cytosol)
   Genes: vdn:NCTC11831_01545 or vdn:NCTC11831_00509 or vdn:NCTC11831_01546 or vdn:NCTC11831_00508

3. (R)-2,3-Dihydroxy-3-methylbutanoate:NADP+ oxidoreductase (isomerizing), EC 1.1.1.86
   NADPH + H+ + (2S)-2-hydroxy-2-methyl-3-oxobutanoate ⇌ (2R)-2,3-dihydroxy-3-methylbutanoate + NADP  (cytosol)
   Genes: vdn:NCTC11831_01543

4. (R)-2,3-Dihydroxy-3-methylbutanoate hydro-lyase, EC 4.2.1.9
   (2R)-2,3-dihydroxy-3-methylbutanoate → H2O + 3-Methyl-2-oxobutanoate  (cytosol)
   Genes: vdn:NCTC11831_01548

5. 2-Isopropylmalate Synthase, EC 2.3.3.13, 4.1.3.12
   Acetyl-CoA + 3-Methyl-2-oxobutanoate + H2O → 2-Isopropylmalate + CoA + H+  (cytosol)
   Genes: vdn:NCTC11831_00084

6. Isopropylmalate Isomerase, EC 4.2.1.33
   2-Isopropylmalate ⇌ H2O + 2-Isopropylmaleate  (cytosol)
   Genes: vdn:NCTC11831_00086 or vdn:NCTC11831_00085

7. Isopropylmalate Isomerase, EC 4.2.1.33
   3-Isopropylmalate ⇌ 2-Isopropylmaleate + H2O  (cytosol)
   Genes: vdn:NCTC11831_00086 or vdn:NCTC11831_00085

8. (S)-2-Acetolactate methylmutase, EC 1.1.1.86, 5.4.99.3
   (2S)-2-hydroxy-2-methyl-3-oxobutanoate ⇌ 2-Oxo-3-hydroxyisovalerate  (cytosol)
   Genes: vdn:NCTC11831_01543

9. (R)-2,3-Dihydroxy-3-methylbutanoate:NADP+ oxidoreductase, EC 1.1.1.86
   NADP + 2,3-Dihydroxy-isovalerate ⇌ NADPH + H+ + 2-Oxo-3-hydroxyisovalerate  (cytosol)
   Genes: vdn:NCTC11831_01543

10. (R)-2-Methylmalate Hydro-Lyase, EC 4.2.1.35
   D-Citramalate ⇌ H2O + Citraconate  (cytosol)
   Genes: vdn:NCTC11831_00086 or vdn:NCTC11831_00085

11. 2-methylmaleate hydratase
   Citraconate + H2O ⇌ D-erythro-3-Methylmalate  (cytosol)
   Genes: vdn:NCTC11831_00086 or vdn:NCTC11831_00085

12. (2R,3S)-3-methylmalate:NAD+ oxidoreductase, EC 1.1.1.85
   D-erythro-3-Methylmalate + NAD → NADH + CO2 + 2-Oxobutyrate  (cytosol)
   Genes: vdn:NCTC11831_00087

13. Acetolactate Synthase, EC 2.2.1.6
   Pyruvate + H+ + 2-Oxobutyrate ⇌ CO2 + 2-Aceto-2-hydroxybutanoate  (cytosol)
   Genes: vdn:NCTC11831_01545 or vdn:NCTC11831_00509 or vdn:NCTC11831_01546 or vdn:NCTC11831_00508

14. (S)-2-Aceto-2-hydroxybutanoate:NADP+ oxidoreductase (isomerizing), EC 1.1.1.86, 5.4.99.3
   2-Aceto-2-hydroxybutanoate ⇌ (R)-3-Hydroxy-3-methyl-2-oxopentanoate  (cytosol)
   Genes: vdn:NCTC11831_01543

15. (R)-2,3-Dihydroxy-3-methylpentanoate:NADP+ oxidoreductase, EC 1.1.1.86
   2,3-Dihydroxy-3-methylvalerate + NADP ⇌ NADPH + H+ + (R)-3-Hydroxy-3-methyl-2-oxopentanoate  (cytosol)
   Genes: vdn:NCTC11831_01543

16. Dihydroxy-Acid Dehydratase, EC 4.2.1.9
   2,3-Dihydroxy-3-methylvalerate → H2O + 3MOP  (cytosol)
   Genes: vdn:NCTC11831_01548

Genes: vdn:NCTC11831_00084, vdn:NCTC11831_00087, vdn:NCTC11831_01545, vdn:NCTC11831_00509, vdn:NCTC11831_01546, vdn:NCTC11831_00508, vdn:NCTC11831_00086, vdn:NCTC11831_00085, vdn:NCTC11831_01543, vdn:NCTC11831_01548

Subsystem: Valine, leucine and isoleucine biosynthesis